One subsystem of blankName (kaist-sbml/BtaSBML2964), a genome-scale metabolic model of Homo sapiens: 20 reactions and 27 genes.

reaction | equation | compartment | EC | gene rule | PMID
MAR04130 | ATP + galactose → ADP + alpha-D-galactose-1-phosphate + H+ | cytosol | 2.7.1.6 | GALK1 or GALK2 | -
UDP-glucose:alpha-D-galactose-1-phosphate uridylyltransferase | glucose-1-phosphate + UDP-galactose ⇌ alpha-D-galactose-1-phosphate + UDP-glucose | cytosol | 2.7.7.12 | GALT | -
UTP:alpha-D-galactose-1-phosphate uridylyltransferase | alpha-D-galactose-1-phosphate + H+ + UTP → PPi + UDP-galactose | cytosol | 2.7.7.12 | GALT | -
UDP-glucose 4-epimerase | UDP-galactose ⇌ UDP-glucose | cytosol | 5.1.3.2 | GALE | 191453, 845161
UDP-glucose:alpha-D-galactose-1-phosphate uridylyltransferase | galactose-1-phosphate + UDP-glucose → glucose-1-phosphate + UDP-galactose | cytosol | 2.7.7.12 | GALT | 10993714
UTP:alpha-D-glucose-1-phosphate uridylyltransferase | glucose-1-phosphate + H+ + UTP → PPi + UDP-glucose | cytosol | 2.7.7.9 | UGP2 | 223665, 4433565, 4436332, 6318818, 6320876, 8612650
sucrose glucohydrolase | H2O + sucrose → fructose + glucose | extracellular | 3.2.1.10, 3.2.1.20, 3.2.1.48 | SI or GAA or GANC or MGAM | 12055199
3-Ketolactose galactohydrolase | 3-keto-beta-D-galactose + glucose ⇌ 3-ketolactose + H2O | extracellular | 3.2.1.23 | LCT and GLB1L and GLB1 and TMPPE | 3109378
Lactose:(acceptor) 3-oxidoreductase | lactose + NAD+ ⇌ 3-ketolactose + H+ + NADH | extracellular | 1.1.99.13 | - | -
ATP:alpha-D-galactose 1-phosphotransferase | ATP + galactose → ADP + galactose-1-phosphate + H+ | cytosol | 2.7.1.6 | GALK1 or GALK2 or FAM227B | 8908517
Lactose galactohydrolase | H2O + lactose → galactose + glucose | extracellular | 3.2.1.23, 3.2.1.108 | LCT and GLB1L and GLB1 and TMPPE | 6786877
Galactosylglycerol galactohydrolase | galactosylglycerol + H2O → galactose + glycerol | extracellular | 3.2.1.22, 3.2.1.23 | GLA or GLB1 or RPL36A | 3569296
UDP-alpha-D-galactose:D-glucose 4-beta-D-galactosyltransferase | glucose + UDP-galactose → H+ + lactose + UDP | Golgi apparatus | 2.4.1.22 | B4GALT1 or B4GALT2 or LALBA | -
ATP:D-tagatose 6-phosphotransferase | ATP + D-tagatose → ADP + D-tagatose-6-phosphate + H+ | cytosol | 2.7.1.3 | KHK | -
CTP:D-tagatose 6-phosphate 1-phosphotransferase | CDP + H+ + tagatose-1,6-bisphosphate ⇌ CTP + D-tagatose-6-phosphate | cytosol | 2.7.1.11 | PFKP or PFKL or PFKM | 131802, 1810251, 193556, 2987258, 6091737
ITP:D-tagatose 6-phosphate 1-phosphotransferase | D-tagatose-6-phosphate + ITP ⇌ H+ + IDP + tagatose-1,6-bisphosphate | cytosol | 2.7.1.11 | PFKP or PFKL or PFKM | 131802, 1810251
MAR08762 | D-tagatose-6-phosphate ⇌ DHAP + glyceraldehyde | cytosol | 4.1.2.13 | ALDOC or ALDOB or ALDOA or LOC112694756 [LOC132343858] | -
D-Tagatose 1-Phosphate D-Glyceraldehyde-3-Phosphate-Lyase | D-Tagatose 1-Phosphate ⇌ DHAP + glyceraldehyde | cytosol | 4.1.2.13 | ALDOB | 2996495, 6284103, 6298387
MAR08764 | H2O + lactose → galactose + glucose | lysosome | 3.2.1.108 | LCT | -
Ketohexokinase (D-Tagatose) | ATP + D-tagatose → ADP + H+ + D-Tagatose 1-Phosphate | cytosol | 2.7.1.3 | KHK | 2996495, 6284103, 6298387

Genes: UGP2, GALE, GALK1, GALK2, GALT, SI, GAA, GANC, MGAM, FAM227B, LCT, GLB1L, GLB1, TMPPE, GLA, RPL36A, PFKP, PFKL, PFKM, B4GALT1, B4GALT2, LALBA, KHK, ALDOC, ALDOB, ALDOA, LOC112694756

Subsystem: Galactose metabolism